KBase model GCF_000347695.1: genome-scale metabolic model of Bifidobacterium thermophilum RBL67

The model has 873 reactions, 838 metabolites and 503 genes. Metabolites by compartment: cytosol 759, extracellular space 79.
The model file names no subsystems; reactions are grouped by the subsystem or pathway that their identifiers have in BiGG, VMH, KEGG or MetaCyc, so a group may be only a fragment of its pathway.

Subsystems (reactions, genes):
- Reactions with no subsystem: 159, 144
- Exchange and demand reactions: 81, 0
- Glycerophospholipid metabolism: 70, 9
- Transport: 47, 34
- Purine metabolism: 35, 30
- Transport, Inner Membrane: 27, 40
- Pyrimidine metabolism: 25, 25
- Phenylalanine, tyrosine and tryptophan biosynthesis: 19, 15
- Porphyrin and chlorophyll metabolism: 19, 3
- Glycine, serine and threonine metabolism: 18, 18
- Lipopolysaccharide biosynthesis: 18, 1
- Arginine and proline metabolism: 16, 13
- Glycolysis / Gluconeogenesis: 14, 16
- Terpenoid backbone biosynthesis: 13, 6
- Alanine, aspartate and glutamate metabolism: 13, 19
- Folate biosynthesis: 12, 7
- Ubiquinone and other terpenoid-quinone biosynthesis: 12, 8
- Pantothenate and CoA biosynthesis: 11, 8
- Histidine metabolism: 11, 11
- Pentose phosphate pathway: 11, 11
- Cysteine and methionine metabolism: 10, 11
- Galactose metabolism: 10, 7
- Lipopolysaccharide Biosynthesis / Recycling: 10, 0
- Starch and sucrose metabolism: 9, 11
- Nicotinate and nicotinamide metabolism: 9, 10
- Inorganic Ion Transport and Metabolism: 9, 12
- Valine, leucine and isoleucine biosynthesis: 9, 7
- Lysine biosynthesis: 9, 6
- Riboflavin metabolism: 9, 1
- One carbon pool by folate: 8, 5
- Peptidoglycan biosynthesis: 7, 5
- Alternate Carbon Metabolism: 7, 6
- Vitamin B6 metabolism: 7, 6
- Citrate cycle (TCA cycle): 6, 5
- Oxidative Phosphorylation: 6, 7
- Amino sugar and nucleotide sugar metabolism: 6, 5
- Pyruvate metabolism: 6, 6
- Thiamine metabolism: 6, 6
- Streptomycin biosynthesis: 5, 4
- Fatty acid biosynthesis: 5, 5
- Cofactor and Prosthetic Group Biosynthesis: 4, 5
- Propanoate metabolism: 4, 4
- Inositol phosphate metabolism: 3, 2
- Carbon fixation in photosynthetic organisms: 3, 3
- Valine, leucine and isoleucine degradation: 3, 1
- D-Glutamine and D-glutamate metabolism: 3, 3
- beta-Alanine metabolism: 3, 1
- Transport, extracellular: 2, 1
- Taurine and hypotaurine metabolism: 2, 2
- Phenylalanine metabolism: 2, 3
- Pentose and glucuronate interconversions: 2, 2
- superpathway of chorismate metabolism: 2, 1
- Citric Acid Cycle: 2, 2
- Glyoxylate and dicarboxylate metabolism: 2, 2
- Fructose and mannose metabolism: 2, 2
- Glutathione metabolism: 2, 2
- D-Alanine metabolism: 2, 1
- Butanoate metabolism: 2, 4
- aerobic respiration I (cytochrome c): 2, 3
- long-chain fatty acid activation: 2, 3
- Glycerolipid metabolism: 2, 2
- Fatty acid synthesis: 2, 0
- Lipid A-core biosynthesis (E. coli K-12): 2, 0
- S-adenosyl-L-methionine cycle I: 1, 1
- (aminomethyl)phosphonate degradation: 1, 1
- Methionine Metabolism: 1, 1
- Transport, Vacuolar: 1, 0
- Purine and Pyrimidine Biosynthesis: 1, 4
- glycerol degradation I: 1, 1
- Peptidoglycan Metabolism: 1, 2
- Lipoic acid metabolism: 1, 1
- Lysine degradation: 1, 0
- Methane metabolism: 1, 1
- Nitrogen metabolism: 1, 1
- heterolactic fermentation: 1, 1
- ATP biosynthesis: 1, 5
- superpathway of methylglyoxal degradation: 1, 1
- enterobacterial common antigen biosynthesis: 1, 1
- Benzoate degradation: 1, 2
- Carbon fixation pathways in prokaryotes: 1, 2
- superpathway of cytosolic glycolysis (plants), pyruvate dehydrogenase and TCA cycle: 1, 1
- Channel-type facilitator: 1, 2
- Nucleotide Metabolism: 1, 1
- Aminobenzoate degradation: 1, 1
- superpathway of histidine, purine, and pyrimidine biosynthesis: 1, 4
- Respiration: 1, 1
- superpathway of purine nucleotides de novo biosynthesis II: 1, 1
- pentose phosphate pathway (oxidative branch) I: 1, 1
- Fatty acid activation: 1, 3
- Teichoic acid biosynthesis: 1, 0
- Valine, leucine, and isoleucine metabolism: 1, 0
- Lipids: 1, 0
- Membrane Lipid Metabolism: 1, 0
- L-leucine degradation I: 1, 0
- L-isoleucine degradation I: 1, 0
- superpathway of (Kdo)2-lipid A biosynthesis: 1, 0
- L-lysine biosynthesis I: 1, 0

Biomass reaction GramNegativeBiomass auto biomass: 35.5403 H2O + 40.1102 ATP + 0.00309647 NAD + 0.00309647 NADP + 0.00309647 CoA + 0.00309647 FAD + 0.00309647 Pyridoxal phosphate + 0.00309647 S-Adenosyl-L-methionine + 0.219088 L-Glutamate + 0.00309647 Heme + 0.00309647 Mn2+ + 0.50987 Glycine + 0.00309647 Zn2+ + 0.427934 L-Alanine + 0.135407 GTP + 0.285438 L-Lysine + 0.200831 L-Aspartate + 0.00309647 GSH + 0.00309647 Sulfate + 0.246697 L-Arginine + 0.0841036 CTP + 0.219088 L-Glutamine + 0.179456 L-Serine + 0.00309647 TPP + 0.00309647 Cu2+ + 0.127801 L-Methionine + 0.0908319 UTP + 0.00309647 Ca2+ + 0.0472019 L-Tryptophan + 0.154519 L-Phenylalanine + 0.120677 L-Tyrosine + 0.0761465 L-Cysteine + 0.00309647 Tetrahydrofolate + 0.00309647 Cl- + 0.375389 L-Leucine + 0.0127832 dATP + 0.00309647 Putrescine + 0.0792636 L-Histidine + 0.184355 L-Proline + 0.200831 L-Asparagine + 0.00309647 Co2+ + 0.352233 L-Valine + 0.211073 L-Threonine + 0.00309647 Calomide + 0.00309647 10-Formyltetrahydrofolate + 0.00309647 K+ + 0.00309647 Riboflavin + 0.0192548 dGTP + 0.00309647 Mg + 0.00309647 Spermidine + 0.241799 L-Isoleucine + 0.00309647 5-Methyltetrahydrofolate + 0.0192548 dCTP + 0.0127832 TTP + 0.00309647 Siroheme + 0.0250106 Bactoprenyl diphosphate + 0.00309647 Fe2+ + 0.00309647 fe3 + 0.00309647 ACP + 0.00309647 2-Demethylmenaquinone 8 + 0.0250106 core oligosaccharide lipid A + 0.00309647 Menaquinone 8 + 0.010648 phosphatidylethanolamine dioctadecanoyl + 0.010648 Phosphatidylglycerol dioctadecanoyl + 0.00309647 Ubiquinone-8 + 0.0250106 Peptidoglycan polymer (n subunits) + 0.010648 Diisoheptadecanoylphosphatidylethanolamine + 0.010648 Dianteisoheptadecanoylphosphatidylethanolamine + 0.010648 Diisoheptadecanoylphosphatidylglycerol + 0.010648 Dianteisoheptadecanoylphosphatidylglycerol + 0.010648 Stearoylcardiolipin (B. subtilis) + 0.010648 Isoheptadecanoylcardiolipin (B. subtilis) + 0.010648 Anteisoheptadecanoylcardiolipin (B. subtilis) + Protein biosynthesis + DNA replication + RNA transcription => 40 ADP + 39.9969 Phosphate + 0.484594 PPi + 40 H+ + 0.00309647 Dimethylbenzimidazole + 0.00309647 Cobinamide + Biomass + 0.00309647 apo-ACP + 0.0250106 Peptidoglycan polymer (n-1 subunits)